Eremothecium_SEED_model (BioSystemsUM/merlinv4_paper): Fatty acid elongation
Organism: an organism or community that the file does not name
11 reactions and 7 genes.
The model file names no subsystems; reactions are grouped by the subsystem or pathway that their identifiers have in BiGG, VMH, KEGG or MetaCyc, so a group may be only a fragment of its pathway.

reaction | equation | compartment | EC | gene rule | PMID
Hexanoyl-CoA:acetyl-CoA C-acyltransferase | Acetyl-CoA + Hexanoyl-CoA ⇌ CoA + 3-Oxooctanoyl-CoA | cytosol_0 | 2.3.1.16 | maker_Scaffold_53-snap-gene-0.110-mRNA-1 | -
(S)-Hydroxydecanoyl-CoA hydro-lyase | (S)-Hydroxydecanoyl-CoA ⇌ H2O + (2E)-Decenoyl-CoA | cytosol_0 | 4.2.1.17, 4.2.1.74 | maker_Scaffold_23-augustus-gene-0.68-mRNA-1 or maker_Scaffold_805-augustus-gene-0.120-mRNA-1 or maker_Scaffold_1108-snap-gene-0.33-mRNA-1 or maker_Scaffold_555-augustus-gene-0.36-mRNA-1 or maker_Scaffold_883-snap-gene-0.154-mRNA-1 | -
(S)-3-Hydroxydodecanoyl-CoA hydro-lyase | (S)-3-Hydroxydodecanoyl-CoA ⇌ H2O + (2E)-Dodecenoyl-CoA | cytosol_0 | 4.2.1.17, 4.2.1.74 | maker_Scaffold_883-snap-gene-0.154-mRNA-1 or maker_Scaffold_23-augustus-gene-0.68-mRNA-1 or maker_Scaffold_805-augustus-gene-0.120-mRNA-1 or maker_Scaffold_555-augustus-gene-0.36-mRNA-1 or maker_Scaffold_1108-snap-gene-0.33-mRNA-1 | -
(S)-3-Hydroxyhexadecanoyl-CoA hydro-lyase | (S)-3-Hydroxyhexadecanoyl-CoA ⇌ H2O + (2E)-Hexadecenoyl-CoA | cytosol_0 | 4.2.1.17, 4.2.1.74 | maker_Scaffold_883-snap-gene-0.154-mRNA-1 or maker_Scaffold_23-augustus-gene-0.68-mRNA-1 or maker_Scaffold_805-augustus-gene-0.120-mRNA-1 or maker_Scaffold_1108-snap-gene-0.33-mRNA-1 or maker_Scaffold_555-augustus-gene-0.36-mRNA-1 | -
Octanoyl-CoA:acetyl-CoA C-acyltransferase | Acetyl-CoA + Octanoyl-CoA ⇌ CoA + 3-Oxodecanoyl-CoA | cytosol_0 | 2.3.1.16 | maker_Scaffold_53-snap-gene-0.110-mRNA-1 | -
myristoyl-CoA:acetylCoA C-myristoyltransferase | Acetyl-CoA + Myristoyl-CoA ⇌ CoA + 3-Oxopalmitoyl-CoA | cytosol_0 | 2.3.1.155, 2.3.1.16 | maker_Scaffold_53-snap-gene-0.110-mRNA-1 | -
(S)-Hydroxyoctanoyl-CoA hydro-lyase | (S)-Hydroxyoctanoyl-CoA ⇌ H2O + (2E)-Octenoyl-CoA | cytosol_0 | 4.2.1.17, 4.2.1.74 | maker_Scaffold_883-snap-gene-0.154-mRNA-1 or maker_Scaffold_805-augustus-gene-0.120-mRNA-1 or maker_Scaffold_23-augustus-gene-0.68-mRNA-1 or maker_Scaffold_555-augustus-gene-0.36-mRNA-1 or maker_Scaffold_1108-snap-gene-0.33-mRNA-1 | -
Decanoyl-CoA:acetyl-CoA C-acyltransferase | Acetyl-CoA + Decanoyl-CoA ⇌ CoA + 3-Oxododecanoyl-CoA | cytosol_0 | 2.3.1.16 | maker_Scaffold_53-snap-gene-0.110-mRNA-1 | -
butanoyl CoA acetyl CoA C butanoyltransferase | Acetyl-CoA + Butyryl-CoA ⇌ CoA + 3-Oxohexanoyl-CoA | cytosol_0 | 2.3.1.16, 2.3.1.9 | maker_Scaffold_53-snap-gene-0.110-mRNA-1 or (maker_Scaffold_53-snap-gene-0.110-mRNA-1 or genemark_Scaffold_467-abinit-gene-0.7-mRNA-1) | -
(S)-3-Hydroxytetradecanoyl-CoA hydro-lyase | (S)-3-Hydroxytetradecanoyl-CoA ⇌ H2O + (2E)-Tetradecenoyl-CoA | cytosol_0 | 4.2.1.17, 4.2.1.74 | maker_Scaffold_883-snap-gene-0.154-mRNA-1 or maker_Scaffold_23-augustus-gene-0.68-mRNA-1 or maker_Scaffold_805-augustus-gene-0.120-mRNA-1 or maker_Scaffold_1108-snap-gene-0.33-mRNA-1 or maker_Scaffold_555-augustus-gene-0.36-mRNA-1 | -
Lauroyl-CoA:acetyl-CoA C-acyltransferase | Acetyl-CoA + Lauroyl-CoA ⇌ CoA + 3-Oxotetradecanoyl-CoA | cytosol_0 | 2.3.1.16 | maker_Scaffold_53-snap-gene-0.110-mRNA-1 | -